# Cardiolipin Biosynthesis CL(22:5(7Z,10Z,13Z,16Z,19Z)/18:4(6Z,9Z,12Z,15Z)/22:5(4Z,7Z,10Z,13Z,16Z)/16:1(9Z)) (SMP0327502)

Organism: Mus musculus
Category: Metabolite Pathway / Metabolic

## Description
Cardiolipin (CL) is an important component of the inner mitochondrial membrane where it constitutes about 20% of the total lipid composition. It is essential for the optimal function of numerous enzymes that are involved in mitochondrial energy metabolism (Wikipedia). Cardiolipin biosynthesis occurs mainly in the mitochondria, but there also exists an alternative synthesis route for CDP-diacylglycerol that takes place in the endoplasmic reticulum. This second route may supplement this pathway. All membrane-localized enzymes are coloured dark green in the image. First, dihydroxyacetone phosphate (or glycerone phosphate) from glycolysis is used by the cytosolic enzyme glycerol-3-phosphate dehydrogenase [NAD(+)] to synthesize sn-glycerol 3-phosphate. Second, the mitochondrial outer membrane enzyme glycerol-3-phosphate acyltransferase esterifies an acyl-group to the sn-1 position of sn-glycerol 3-phosphate to form 1-acyl-sn-glycerol 3-phosphate (lysophosphatidic acid or LPA). Third, the enzyme 1-acyl-sn-glycerol-3-phosphate acyltransferase converts LPA into phosphatidic acid (PA or 1,2-diacyl-sn-glycerol 3-phosphate) by esterifying an acyl-group to the sn-2 position of the glycerol backbone. PA is then transferred to the inner mitochondrial membrane to continue cardiolipin synthesis. Fourth, magnesium-dependent phosphatidate cytidylyltransferase catalyzes the conversion of PA into CDP-diacylglycerol. Fifth, CDP-diacylglycerol--glycerol-3-phosphate 3-phosphatidyltransferase synthesizes phosphatidylglycerophosphate (PGP). Sixth, phosphatidylglycerophosphatase and protein-tyrosine phosphatase dephosphorylates PGP to form phosphatidylglycerol (PG). Last, cardiolipin synthase catalyzes the synthesis of cardiolipin by transferring a phosphatidyl group from a second CDP-diacylglycerol to PG. It requires a divalent metal cation cofactor.

## References
PMID 3027100, PMID 3755721, PMID 3015943, PMID 1721057, PMID 16682971, PMID 16141072